One subsystem of AGORA2 Bacteroides vulgatus ERR2221272, a genome-scale metabolic model of Bacteroides vulgatus ERR2221272, version 2.01: 4 reactions.

1. H+/K+ Gastric/Non-Gastric P-ATPase And ABC ATPase, periplasmatic, EC 3.6.3.10, 3.6.3.12
   ATP [cytosol] + Water [cytosol] + potassium [periplasm] -> ADP [cytosol] + proton [periplasm] + potassium [cytosol] + hydrogenphosphate [cytosol]

2. Beta-2-1 fructan degradation, extracellular, periplasmatic
   2 Water + Kestose (2 fru, 1 glc inulin-type fructo-oligosaccharide) -> 2 D-Fructose + D-glucose  (periplasm)

3. Beta-2-1 fructan degradation, extracellular, periplasmatic
   4 Water + Kestopentaose (4 fru, 1 glc inulin-type fructo-oligosaccharide) -> 4 D-Fructose + D-glucose  (periplasm)

4. Beta-2-1 fructan degradation, extracellular, periplasmatic
   3 Water + Kestotetraose (3 fru, 1 glc inulin-type fructo-oligosaccharide) -> 3 D-Fructose + D-glucose  (periplasm)

Subsystem: Drug metabolism